Fatty acid metabolism - Alistipes indistinctus
KEGG pathway ait01212
Organism: Alistipes indistinctus (Prokaryotes > Bacteria > Bacteroidota > Alistipes)
Projected from a reference pathway through KEGG orthologs, so not all of it need apply to this organism.
Class: Pathway map

[Fatty acid biosynthesis, elongation (module M00083, complete in this genome)]
1. Acetyl-[acyl-carrier protein] + Malonyl-[acyl-carrier protein] => Acetoacetyl-[acp]. Acetyl-[acyl-carrier protein] + Malonyl-[acyl-carrier protein] <=> Acetoacetyl-[acp] + CO2 + Acyl-carrier protein (R04355, EC 2.3.1.179). Catalysed by 3-oxoacyl-[acyl-carrier-protein] synthase II: fabF (AI2BBH_08570).
2. Acetoacetyl-[acp] => (3R)-3-Hydroxybutanoyl-[acyl-carrier protein]. (3R)-3-Hydroxybutanoyl-[acyl-carrier protein] + NADP+ <=> Acetoacetyl-[acp] + NADPH + H+ (R04533, EC 1.1.1.100). Catalysed by 3-oxoacyl-[acyl-carrier protein] reductase: AI2BBH_21900.
3. (3R)-3-Hydroxybutanoyl-[acyl-carrier protein] => But-2-enoyl-[acyl-carrier protein]. (3R)-3-Hydroxybutanoyl-[acyl-carrier protein] <=> But-2-enoyl-[acyl-carrier protein] + H2O (R04428, EC 4.2.1.59). Catalysed by UDP-3-O-[3-hydroxymyristoyl] N-acetylglucosamine deacetylase / 3-hydroxyacyl-[acyl-carrier-protein] dehydratase: fabZ (AI2BBH_03840).
4. But-2-enoyl-[acyl-carrier protein] => Butyryl-[acp]. Butyryl-[acp] + NAD+ <=> But-2-enoyl-[acyl-carrier protein] + NADH + H+ (R04429, EC 1.3.1.9). Catalysed by enoyl-[acyl-carrier protein] reductase I: AI2BBH_03860. Alternatively: Butyryl-[acp] + NADP+ <=> But-2-enoyl-[acyl-carrier protein] + NADPH + H+ (R04430, EC 1.3.1.10). Catalysed by enoyl-[acyl-carrier protein] reductase I: AI2BBH_03860.
5. Butyryl-[acp] + Malonyl-[acyl-carrier protein] => 3-Oxohexanoyl-[acp]. Butyryl-[acp] + Malonyl-[acyl-carrier protein] <=> 3-Oxohexanoyl-[acp] + CO2 + Acyl-carrier protein (R04952, EC 2.3.1.179). Catalysed by 3-oxoacyl-[acyl-carrier-protein] synthase II: fabF.
6. 3-Oxohexanoyl-[acp] => (3R)-3-Hydroxyhexanoyl-[acyl-carrier protein]. (3R)-3-Hydroxyhexanoyl-[acyl-carrier protein] + NADP+ <=> 3-Oxohexanoyl-[acp] + NADPH + H+ (R04953, EC 1.1.1.100). Catalysed by 3-oxoacyl-[acyl-carrier protein] reductase: AI2BBH_21900.
7. (3R)-3-Hydroxyhexanoyl-[acyl-carrier protein] => trans-Hex-2-enoyl-[acp]. (3R)-3-Hydroxyhexanoyl-[acyl-carrier protein] <=> trans-Hex-2-enoyl-[acp] + H2O (R04954, EC 4.2.1.59). Catalysed by UDP-3-O-[3-hydroxymyristoyl] N-acetylglucosamine deacetylase / 3-hydroxyacyl-[acyl-carrier-protein] dehydratase: fabZ.
8. trans-Hex-2-enoyl-[acp] => Hexanoyl-[acp]. Hexanoyl-[acp] + NAD+ <=> trans-Hex-2-enoyl-[acp] + NADH + H+ (R04955, EC 1.3.1.9). Catalysed by enoyl-[acyl-carrier protein] reductase I: AI2BBH_03860. Alternatively: Hexanoyl-[acp] + NADP+ <=> trans-Hex-2-enoyl-[acp] + NADPH + H+ (R04956, EC 1.3.1.10). Catalysed by enoyl-[acyl-carrier protein] reductase I: AI2BBH_03860.
9. Hexanoyl-[acp] + Malonyl-[acyl-carrier protein] => 3-Oxooctanoyl-[acp]. Hexanoyl-[acp] + Malonyl-[acyl-carrier protein] <=> 3-Oxooctanoyl-[acp] + CO2 + Acyl-carrier protein (R04957, EC 2.3.1.179). Catalysed by 3-oxoacyl-[acyl-carrier-protein] synthase II: fabF.
10. 3-Oxooctanoyl-[acp] => (3R)-3-Hydroxyoctanoyl-[acyl-carrier protein]. (3R)-3-Hydroxyoctanoyl-[acyl-carrier protein] + NADP+ <=> 3-Oxooctanoyl-[acp] + NADPH + H+ (R04536, EC 1.1.1.100). Catalysed by 3-oxoacyl-[acyl-carrier protein] reductase: AI2BBH_21900.
11. (3R)-3-Hydroxyoctanoyl-[acyl-carrier protein] => trans-Oct-2-enoyl-[acp]. (3R)-3-Hydroxyoctanoyl-[acyl-carrier protein] <=> trans-Oct-2-enoyl-[acp] + H2O (R04537, EC 4.2.1.59). Catalysed by UDP-3-O-[3-hydroxymyristoyl] N-acetylglucosamine deacetylase / 3-hydroxyacyl-[acyl-carrier-protein] dehydratase: fabZ.
12. trans-Oct-2-enoyl-[acp] => Octanoyl-[acp]. Octanoyl-[acp] + NAD+ <=> trans-Oct-2-enoyl-[acp] + NADH + H+ (R04958, EC 1.3.1.9). Catalysed by enoyl-[acyl-carrier protein] reductase I: AI2BBH_03860. Alternatively: Octanoyl-[acp] + NADP+ <=> trans-Oct-2-enoyl-[acp] + NADPH + H+ (R04959, EC 1.3.1.10). Catalysed by enoyl-[acyl-carrier protein] reductase I: AI2BBH_03860.
13. Octanoyl-[acp] + Malonyl-[acyl-carrier protein] => 3-Oxodecanoyl-[acp]. Octanoyl-[acp] + Malonyl-[acyl-carrier protein] <=> 3-Oxodecanoyl-[acp] + CO2 + Acyl-carrier protein (R04960, EC 2.3.1.179). Catalysed by 3-oxoacyl-[acyl-carrier-protein] synthase II: fabF.
14. 3-Oxodecanoyl-[acp] => (3R)-3-Hydroxydecanoyl-[acyl-carrier protein]. (3R)-3-Hydroxydecanoyl-[acyl-carrier protein] + NADP+ <=> 3-Oxodecanoyl-[acp] + NADPH (R04534, EC 1.1.1.100). Catalysed by 3-oxoacyl-[acyl-carrier protein] reductase: AI2BBH_21900.
15. (3R)-3-Hydroxydecanoyl-[acyl-carrier protein] => trans-Dec-2-enoyl-[acp]. (3R)-3-Hydroxydecanoyl-[acyl-carrier protein] <=> trans-Dec-2-enoyl-[acp] + H2O (R04535, EC 4.2.1.59). Catalysed by UDP-3-O-[3-hydroxymyristoyl] N-acetylglucosamine deacetylase / 3-hydroxyacyl-[acyl-carrier-protein] dehydratase: fabZ.
16. trans-Dec-2-enoyl-[acp] => Decanoyl-[acp]. Decanoyl-[acp] + NAD+ <=> trans-Dec-2-enoyl-[acp] + NADH + H+ (R04961, EC 1.3.1.9). Catalysed by enoyl-[acyl-carrier protein] reductase I: AI2BBH_03860. Alternatively: Decanoyl-[acp] + NADP+ <=> trans-Dec-2-enoyl-[acp] + NADPH + H+ (R04962, EC 1.3.1.10). Catalysed by enoyl-[acyl-carrier protein] reductase I: AI2BBH_03860.
17. Decanoyl-[acp] + Malonyl-[acyl-carrier protein] => 3-Oxododecanoyl-[acp]. Decanoyl-[acp] + Malonyl-[acyl-carrier protein] <=> 3-Oxododecanoyl-[acp] + CO2 + Acyl-carrier protein (R04963, EC 2.3.1.179). Catalysed by 3-oxoacyl-[acyl-carrier-protein] synthase II: fabF.
18. 3-Oxododecanoyl-[acp] => (3R)-3-Hydroxydodecanoyl-[acyl-carrier protein]. (3R)-3-Hydroxydodecanoyl-[acyl-carrier protein] + NADP+ <=> 3-Oxododecanoyl-[acp] + NADPH + H+ (R04964, EC 1.1.1.100). Catalysed by 3-oxoacyl-[acyl-carrier protein] reductase: AI2BBH_21900.
19. (3R)-3-Hydroxydodecanoyl-[acyl-carrier protein] => trans-Dodec-2-enoyl-[acp]. (3R)-3-Hydroxydodecanoyl-[acyl-carrier protein] <=> trans-Dodec-2-enoyl-[acp] + H2O (R04965, EC 4.2.1.59). Catalysed by UDP-3-O-[3-hydroxymyristoyl] N-acetylglucosamine deacetylase / 3-hydroxyacyl-[acyl-carrier-protein] dehydratase: fabZ.
20. trans-Dodec-2-enoyl-[acp] => Dodecanoyl-[acyl-carrier protein]. Dodecanoyl-[acyl-carrier protein] + NAD+ <=> trans-Dodec-2-enoyl-[acp] + NADH + H+ (R04724, EC 1.3.1.9). Catalysed by enoyl-[acyl-carrier protein] reductase I: AI2BBH_03860. Alternatively: Dodecanoyl-[acyl-carrier protein] + NADP+ <=> trans-Dodec-2-enoyl-[acp] + NADPH + H+ (R04725, EC 1.3.1.10). Catalysed by enoyl-[acyl-carrier protein] reductase I: AI2BBH_03860.
21. Dodecanoyl-[acyl-carrier protein] + Malonyl-[acyl-carrier protein] => 3-Oxotetradecanoyl-[acp]. Dodecanoyl-[acyl-carrier protein] + Malonyl-[acyl-carrier protein] <=> 3-Oxotetradecanoyl-[acp] + CO2 + Acyl-carrier protein (R04726, EC 2.3.1.179). Catalysed by 3-oxoacyl-[acyl-carrier-protein] synthase II: fabF.
22. 3-Oxotetradecanoyl-[acp] => (3R)-3-Hydroxytetradecanoyl-[acyl-carrier protein]. (3R)-3-Hydroxytetradecanoyl-[acyl-carrier protein] + NADP+ <=> 3-Oxotetradecanoyl-[acp] + NADPH + H+ (R04566, EC 1.1.1.100). Catalysed by 3-oxoacyl-[acyl-carrier protein] reductase: AI2BBH_21900.
23. (3R)-3-Hydroxytetradecanoyl-[acyl-carrier protein] => trans-Tetradec-2-enoyl-[acp]. (3R)-3-Hydroxytetradecanoyl-[acyl-carrier protein] <=> trans-Tetradec-2-enoyl-[acp] + H2O (R04568, EC 4.2.1.59). Catalysed by UDP-3-O-[3-hydroxymyristoyl] N-acetylglucosamine deacetylase / 3-hydroxyacyl-[acyl-carrier-protein] dehydratase: fabZ.
24. trans-Tetradec-2-enoyl-[acp] => Tetradecanoyl-[acp]. Tetradecanoyl-[acp] + NAD+ <=> trans-Tetradec-2-enoyl-[acp] + NADH + H+ (R04966, EC 1.3.1.9). Catalysed by enoyl-[acyl-carrier protein] reductase I: AI2BBH_03860. Alternatively: Tetradecanoyl-[acp] + NADP+ <=> trans-Tetradec-2-enoyl-[acp] + NADPH + H+ (R04967, EC 1.3.1.10). Catalysed by enoyl-[acyl-carrier protein] reductase I: AI2BBH_03860.
25. Tetradecanoyl-[acp] + Malonyl-[acyl-carrier protein] => 3-Oxohexadecanoyl-[acp]. Tetradecanoyl-[acp] + Malonyl-[acyl-carrier protein] <=> 3-Oxohexadecanoyl-[acp] + CO2 + Acyl-carrier protein (R04968, EC 2.3.1.179). Catalysed by 3-oxoacyl-[acyl-carrier-protein] synthase II: fabF.
26. 3-Oxohexadecanoyl-[acp] => (3R)-3-Hydroxypalmitoyl-[acyl-carrier protein]. (3R)-3-Hydroxypalmitoyl-[acyl-carrier protein] + NADP+ <=> 3-Oxohexadecanoyl-[acp] + NADPH + H+ (R04543, EC 1.1.1.100). Catalysed by 3-oxoacyl-[acyl-carrier protein] reductase: AI2BBH_21900.
27. (3R)-3-Hydroxypalmitoyl-[acyl-carrier protein] => trans-Hexadec-2-enoyl-[acp]. (3R)-3-Hydroxypalmitoyl-[acyl-carrier protein] <=> trans-Hexadec-2-enoyl-[acp] + H2O (R04544, EC 4.2.1.59). Catalysed by UDP-3-O-[3-hydroxymyristoyl] N-acetylglucosamine deacetylase / 3-hydroxyacyl-[acyl-carrier-protein] dehydratase: fabZ.
28. trans-Hexadec-2-enoyl-[acp] => Hexadecanoyl-[acp]. Hexadecanoyl-[acp] + NAD+ <=> trans-Hexadec-2-enoyl-[acp] + NADH + H+ (R04969, EC 1.3.1.9). Catalysed by enoyl-[acyl-carrier protein] reductase I: AI2BBH_03860. Alternatively: Hexadecanoyl-[acp] + NADP+ <=> trans-Hexadec-2-enoyl-[acp] + NADPH + H+ (R04970, EC 1.3.1.10). Catalysed by enoyl-[acyl-carrier protein] reductase I: AI2BBH_03860.

[Fatty acid biosynthesis, initiation (module M00082, partly present)]
1. Acetyl-CoA => Malonyl-CoA. ATP + Acetyl-CoA + HCO3- <=> ADP + Orthophosphate + Malonyl-CoA (R00742, EC 6.4.1.2). Catalysed by acetyl-CoA carboxylase, biotin carboxylase subunit: AI2BBH_01460.
2. Malonyl-CoA => Malonyl-[acyl-carrier protein]. Malonyl-CoA + Acyl-carrier protein <=> CoA + Malonyl-[acyl-carrier protein] (R01626, EC 2.3.1.39). Catalysed by [acyl-carrier-protein] S-malonyltransferase: AI2BBH_15190.
3. From the substrate of step 1: Acetyl-CoA => Acetyl-[acyl-carrier protein]. Reaction R01624. No gene is listed for this step.
4. Acetyl-[acyl-carrier protein] + Malonyl-[acyl-carrier protein] => Acetoacetyl-[acp]. Reaction R04355 (fabF), as in step 1 of module M00083.
  Alternative to steps 3-4: Acetyl-CoA + Malonyl-[acyl-carrier protein] => Acetoacetyl-[acp]. Acetyl-CoA + Malonyl-[acyl-carrier protein] <=> Acetoacetyl-[acp] + CoA + CO2 (R10707, EC 2.3.1.180). Catalysed by 3-oxoacyl-[acyl-carrier-protein] synthase III: fabH (AI2BBH_19090).

[Further reactions]
  Hexadecanoic acid => Palmitoyl-CoA. ATP + Hexadecanoic acid + CoA <=> AMP + Palmitoyl-CoA + Diphosphate (R01280, EC 6.2.1.3). Catalysed by long-chain-fatty-acid---CoA ligase: AI2BBH_14330, AI2BBH_19480.
  Hexadecanoyl-[acp] => 3-Oxostearoyl-[acp]. Hexadecanoyl-[acp] + Malonyl-[acyl-carrier protein] <=> 3-Oxostearoyl-[acp] + Acyl-carrier protein + CO2 (R07762, EC 2.3.1.179). Catalysed by 3-oxoacyl-[acyl-carrier-protein] synthase II: fabF.
  3-Oxostearoyl-[acp] => (3R)-3-Hydroxyoctadecanoyl-[acyl-carrier protein]. 3-Oxostearoyl-[acp] + NADPH + H+ <=> (3R)-3-Hydroxyoctadecanoyl-[acyl-carrier protein] + NADP+ (R07763, EC 1.1.1.100). Catalysed by 3-oxoacyl-[acyl-carrier protein] reductase: AI2BBH_21900.
  (2E)-Octadecenoyl-[acp] => Octadecanoyl-[acyl-carrier protein]. (2E)-Octadecenoyl-[acp] + NADH + H+ <=> Octadecanoyl-[acyl-carrier protein] + NAD+ (R07765, EC 1.3.1.9). Catalysed by enoyl-[acyl-carrier protein] reductase I: AI2BBH_03860.

[Modules complete in this genome]
  beta-Oxidation, acyl-CoA synthesis (M00086)
  Fatty acid biosynthesis, elongation (M00083)
